Path2Models BMID000000141056: Fructose and mannose metabolism
Organism: Xylella fastidiosa (strain Temecula1 / ATCC 700964)
13 reactions and 15 genes.
The model assigns no subsystems; reactions are grouped by the KEGG pathway of their KEGG reaction, so a group may be only a fragment of its pathway. Arrows are two-way because the pipeline did not curate directions.

reaction | equation | compartment | EC | gene rule | PMID
MNXR2184_i: D-fructose-1,6-bisphosphate D-glyceraldehyde-3-phosphate-lyase (glycerone-phosphate-forming) | D-fructofuranose 1,6-bisphosphate(4-) <-> D-glyceraldehyde 3-phosphate + glycerone phosphate | intracellular | 4.1.2.13 | PD1845 or MetaCyc_GIX4_1845_MONOMER | -
MNXR5115_i: D-glyceraldehyde-3-phosphate aldose-ketose-isomerase | glycerone phosphate <-> D-glyceraldehyde 3-phosphate | intracellular | 5.3.1.1 | PD0245 or MetaCyc_GIX4_245_MONOMER | -
MNXR2185_i: D-Fructose 1-phosphate D-glyceraldehyde-3-phosphate-lyase | D-glyceraldehyde + glycerone phosphate <-> D-fructofuranose 1-phosphate(2-) | intracellular | 4.1.2.13 | PD1845 or MetaCyc_GIX4_1845_MONOMER | -
MNXR39694_i: ATP:D-fructose-6-phosphate 1-phosphotransferase | H(+) + D-fructofuranose 1,6-bisphosphate(4-) + ADP <-> ATP + beta-D-fructofuranose 6-phosphate(2-) | intracellular | 2.7.1.11 | PD0221 or MetaCyc_GIX4_221_MONOMER | -
MNXR35952_i: ATP:D-fructose 6-phosphotransferase | H(+) + ADP + beta-D-fructofuranose 6-phosphate(2-) <-> beta-D-fructofuranose + ATP | intracellular | 2.7.1.1, 2.7.1.4 | PD1163 or MetaCyc_GIX4_1163_MONOMER | -
MNXR35641_i: D-mannose-6-phosphate aldose-ketose-isomerase | beta-D-fructofuranose 6-phosphate(2-) <-> D-mannopyranose 6-phosphate(2-) | intracellular | 5.3.1.8 | PD0212 or MetaCyc_GIX4_212_MONOMER | -
MNXR4351_i: D-mannose 6-phosphate 1,6-phosphomutase | alpha-D-mannose 1-phosphate(2-) <-> D-mannopyranose 6-phosphate(2-) | intracellular | 5.4.2.8 | PD0120 or PD0213 or MetaCyc_GIX4_120_MONOMER | -
MNXR39683_i: D-Fructose-1,6-bisphosphate 1-phosphohydrolase | H2O + D-fructofuranose 1,6-bisphosphate(4-) <-> beta-D-fructofuranose 6-phosphate(2-) + phosphate | intracellular | 3.1.3.11 | PD0221 | -
MNXR39690_i: diphosphate:D-fructose-6-phosphate 1-phosphotransferase | H(+) + D-fructofuranose 1,6-bisphosphate(4-) + phosphate <-> diphosphate(3-) + beta-D-fructofuranose 6-phosphate(2-) | intracellular | 2.7.1.90 | PD0221 | -
MNXR3412_i: GTP:alpha-D-mannose-1-phosphate guanylyltransferase | H(+) + GTP + alpha-D-mannose 1-phosphate(2-) <-> diphosphate(3-) + GDP-alpha-D-mannose | intracellular | 2.7.7.13 | PD0212 or MetaCyc_GIX4_212_MONOMER | -
MNXR2783_i: GDP-mannose 4,6-hydro-lyase (GDP-4-dehydro-6-deoxy-D-mannose-forming) | H2O + GDP-4-dehydro-6-deoxy-alpha-D-mannose(2-) <-> GDP-alpha-D-mannose | intracellular | 4.2.1.47 | PD1545 or MetaCyc_GIX4_1545_MONOMER | -
MNXR55693_i: GDP:D-mannose-1-phosphate guanylyltransferase | H(+) + GDP-alpha-D-mannose + phosphate <-> H(+) + GDP(2-) + alpha-D-mannose 1-phosphate(2-) | intracellular | 2.7.7.22 | PD0212 | -
MNXR15054_i: R02438 | L-rhamnofuranose <-> L-rhamnopyranose | intracellular | - | - | -